Automatically generated from KEGG database (eljungqvist/eciGEL): Fructose and mannose metabolism, Amino sugar and nucleotide sugar metabolism
Organism: an organism or community that the file does not name
9 reactions and 4 genes.

reaction | equation | compartment | EC | gene rule | PMID
GDP-D-mannose:NAD+ 6-oxidoreductase | H2O + 2 NAD+ + GDP-mannose → 2 NADH + 3 H+ + GDP-D-mannuronate | cytosol | 1.1.1.132 | IB49_14525 | -
GTP:alpha-D-mannose-1-phosphate guanylyltransferase | GTP + H+ + D-Mannose 1-phosphate → Diphosphate + GDP-mannose | cytosol | 2.7.7.13 | IB49_12180 | -
GTP:alpha-D-mannose-1-phosphate guanylyltransferase (reversible) | Diphosphate + GDP-mannose → GTP + H+ + D-Mannose 1-phosphate | cytosol | 2.7.7.13 | IB49_12180 | -
GTP:alpha-D-mannose-1-phosphate guanylyltransferase | GTP + H+ + D-Mannose 1-phosphate → Diphosphate + GDP-mannose | cytosol | 2.7.7.13 | IB49_09090 | -
GTP:alpha-D-mannose-1-phosphate guanylyltransferase (reversible) | Diphosphate + GDP-mannose → GTP + H+ + D-Mannose 1-phosphate | cytosol | 2.7.7.13 | IB49_09090 | -
D-mannose 6-phosphate 1,6-phosphomutase (reversible) | D-Mannose 1-phosphate → D-Mannose 6-phosphate | cytosol | 5.4.2.8 | IB49_12180 | -
D-mannose 6-phosphate 1,6-phosphomutase | D-Mannose 6-phosphate → D-Mannose 1-phosphate | cytosol | 5.4.2.8 | IB49_12180 | -
D-mannose 6-phosphate 1,6-phosphomutase (reversible) | D-Mannose 1-phosphate → D-Mannose 6-phosphate | cytosol | 5.4.2.8 | IB49_12195 | -
D-mannose 6-phosphate 1,6-phosphomutase | D-Mannose 6-phosphate → D-Mannose 1-phosphate | cytosol | 5.4.2.8 | IB49_12195 | -